GCF_001425355 (apachecolab/GEM-Generation-Pipeline): Valine, leucine, and isoleucine metabolism
Organism: an organism or community that the file does not name
23 reactions and 15 genes.
The model file names no subsystems; reactions are grouped by the subsystem or pathway that their identifiers have in BiGG, VMH, KEGG or MetaCyc, so a group may be only a fragment of its pathway.

- (S)-3-Hydroxyisobutyryl-CoA + H2O -> 3-Hydroxy-2-methylpropanoate + Coenzyme A + H+ in the cytosol. 3-hydroxyisobutyryl-CoA hydrolase (EC 3.1.2.4), no gene assigned.
- 2 Isobutyryl-CoA + O2 -> 2 2-Methylprop-2-enoyl-CoA + 2 H2O in the cytosol. Acyl CoA dehydrogenase  isobutyryl CoA (EC 1.3.99.2), encoded by WP_055986913.1 or WP_055987040.1.
- (R)-2,3-Dihydroxy-3-methylbutanoate -> 3-Methyl-2-oxobutanoate + H2O in the cytosol. Dihydroxy-acid dehydratase (2,3-dihydroxy-3-methylbutanoate) (EC 4.2.1.9), encoded by WP_055981075.1.
- 3-Methyl-2-oxobutanoate + Acetyl-CoA + H2O -> 3-Carboxy-3-hydroxy-4-methylpentanoate + Coenzyme A + H+ in the cytosol. 2-isopropylmalate synthase (EC 2.3.3.13), encoded by WP_082505033.1.
- 2-Isopropylmaleate + H2O <-> 3-Carboxy-3-hydroxy-4-methylpentanoate in the cytosol. 2-isopropylmalate hydratase (EC 4.2.1.33), encoded by WP_055987023.1 or WP_055987024.1 or (WP_055987023.1 and WP_055987024.1).
- 2-Oxoglutarate + L-Valine <-> 3-Methyl-2-oxobutanoate + L-Glutamate in the cytosol. Valine transaminase (EC 2.6.1.42, 2.6.1.6), encoded by WP_055978875.1 or WP_055981078.1.
- 3-Methyl-2-oxobutanoate + L-Alanine <-> Pyruvate + L-Valine in the cytosol. Valine-pyruvate aminotransferase (EC 2.6.1.66), encoded by WP_055981098.1.
- 2-Oxobutanoate + H+ + Pyruvate -> (S)-2-Aceto-2-hydroxybutanoate + CO2 in the cytosol. 2-aceto-2-hydroxybutanoate synthase (EC 2.2.1.6), encoded by WP_055981068.1 or WP_055981071.1 or (WP_055981068.1 and WP_055981071.1).
- (S)-2-Aceto-2-hydroxybutanoate + H+ + Nicotinamide adenine dinucleotide phosphate - reduced <-> (R)-2,3-Dihydroxy-3-methylpentanoate + Nicotinamide adenine dinucleotide phosphate in the cytosol. Ketol-acid reductoisomerase (2-Acetolactate) (EC 1.1.1.86), no gene assigned.
- (R)-2,3-Dihydroxy-3-methylpentanoate -> (S)-3-Methyl-2-oxopentanoate + H2O in the cytosol. Dihydroxy-acid dehydratase (2,3-dihydroxy-3-methylpentanoate) (EC 4.2.1.9), encoded by WP_055981075.1.
- 2-Oxoglutarate + L-Isoleucine <-> (S)-3-Methyl-2-oxopentanoate + L-Glutamate in the cytosol. Isoleucine transaminase (EC 2.6.1.42), encoded by WP_055978875.1 or WP_055981078.1.
- 2-Oxoglutarate + L-Leucine <-> 4-Methyl-2-oxopentanoate + L-Glutamate in the cytosol. Leucine transaminase (EC 2.6.1.42, 2.6.1.6, 2.6.1.67), encoded by WP_055978875.1 or WP_055981078.1.
- 4-Methyl-2-oxopentanoate + L-Glutamate -> 2-Oxoglutarate + L-Leucine in the cytosol. Leucine transaminase (irreversible) (EC 2.6.1.42, 2.6.1.6, 2.6.1.67), encoded by WP_055981078.1.
- H+ + 2 Pyruvate -> (S)-2-Acetolactate + CO2 in the cytosol. Acetolactate synthase (EC 2.2.1.6), encoded by WP_055981061.1 or WP_055981068.1 or WP_055981071.1 or (WP_055981068.1 and WP_055981071.1).
- (R)-2,3-Dihydroxy-3-methylbutanoate + Nicotinamide adenine dinucleotide phosphate <-> (S)-2-Acetolactate + H+ + Nicotinamide adenine dinucleotide phosphate - reduced in the cytosol. Ketol-acid reductoisomerase (2,3-dihydroxy-3-methylbutanoate) (EC 1.1.1.383, 1.1.1.86), no gene assigned.
- 3-Carboxy-2-hydroxy-4-methylpentanoate + Nicotinamide adenine dinucleotide -> 3-Carboxy-4-methyl-2-oxopentanoate + H+ + Nicotinamide adenine dinucleotide - reduced in the cytosol. 3-isopropylmalate dehydrogenase (EC 1.1.1.85), encoded by WP_055987026.1.
- 3-Carboxy-4-methyl-2-oxopentanoate + H+ -> 4-Methyl-2-oxopentanoate + CO2 in the cytosol. 2-Oxo-4-methyl-3-carboxypentanoate decarboxylation (EC 1.1.1.85), encoded by WP_055987026.1 (can also be spontaneous).
- 3-Carboxy-2-hydroxy-4-methylpentanoate <-> 2-Isopropylmaleate + H2O in the cytosol. 3-isopropylmalate dehydratase (EC 4.2.1.33), encoded by WP_055987023.1 or WP_055987024.1 or (WP_055987023.1 and WP_055987024.1).
- 3-Methylbutanoic acid + ATP + Coenzyme A -> AMP + Isovaleryl-CoA + Diphosphate in the cytosol. Isovaleryl CoA synthetase, encoded by WP_055984571.1.
- Flavin adenine dinucleotide oxidized + 2-methylbutanoyl-CoA -> Trans-2-Methylbut-2-enoyl-CoA + Flavin adenine dinucleotide reduced + 4 H+ in the cytosol. MB2CFO, encoded by WP_055983382.1.
- 2-Methyl-3-oxopropanoate + Coenzyme A + Nicotinamide adenine dinucleotide -> CO2 + Nicotinamide adenine dinucleotide - reduced + Propanoyl-CoA in the cytosol. Methylmalonate semialdehyde dehydrogenase (EC 1.2.1.27), no gene assigned.
- L-Threonine -> 2-Oxobutanoate + Ammonium in the cytosol. L-threonine deaminase (EC 4.3.1.19), encoded by WP_055981061.1.
- 2-Oxobutanoate + Hydroxy ethyl Thiamin diphosphate -> (S)-2-Aceto-2-hydroxybutanoate + Thiamine diphosphate in the cytosol. Isoleucine biosynthesi step i, encoded by WP_055981071.1.

Genes: WP_055981068.1, WP_055981071.1, WP_055981061.1, WP_055986913.1, WP_055987040.1, WP_055981075.1, WP_055978875.1, WP_055981078.1, WP_055987026.1, WP_055987023.1, WP_055987024.1, WP_082505033.1, WP_055984571.1, WP_055983382.1, WP_055981098.1